One subsystem of EMBL GEMs Sediminibacterium salmoneum NBRC 103935, a genome-scale metabolic model of Sediminibacterium salmoneum NBRC 103935: 7 reactions and 7 genes.
The model file names no subsystems; reactions are grouped by the subsystem or pathway that their identifiers have in BiGG, VMH, KEGG or MetaCyc, so a group may be only a fragment of its pathway.

reaction | equation | compartment | EC | gene rule | PMID
Acetyl CoA C acyltransferase  decanoyl CoA | Acetyl-CoA + Decanoyl CoA ⇌ 3-Oxododecanoyl-CoA + Coenzyme A | cytosol | 2.3.1.16 | WP_026764965.1 | -
Acetyl CoA C acyltransferase  dodecanoyl CoA | Acetyl-CoA + Dodecanoyl CoA n C120CoA ⇌ 3-Oxotetradecanoyl-CoA + Coenzyme A | cytosol | - | WP_026764965.1 | -
Acyl CoA dehydrogenase  2 methylbutnoyl CoA | O2 + 2 2-Methylbutanoyl-CoA → 2 H2O + 2 Trans-2-Methylbut-2-enoyl-CoA | cytosol | 1.3.99.2 | WP_026764866.1 or WP_026765030.1 | -
Acyl CoA dehydrogenase  decanoyl CoA | Nicotinamide adenine dinucleotide + Decanoyl CoA ⇌ Trans-Dec-2-enoyl-CoA + H+ + Nicotinamide adenine dinucleotide - reduced | cytosol | 1.1.1, 1.3.99.3 | WP_026763509.1 or WP_026765030.1 | -
Acyl CoA dehydrogenase  dodecanoyl CoA | Nicotinamide adenine dinucleotide + Dodecanoyl CoA n C120CoA ⇌ H+ + Nicotinamide adenine dinucleotide - reduced + Trans Dodec 2 enoyl CoA | cytosol | - | WP_026763509.1 or WP_026765030.1 | -
3 hydroxyacyl CoA dehydrogenase | Nicotinamide adenine dinucleotide + 3-Hydroxy-2-methylpropanoate → H+ + Nicotinamide adenine dinucleotide - reduced + S Methylmalonate semialdehyde | cytosol | - | WP_026763995.1 | -
B-ketoacyl synthetase (n-C14:0) | Acetyl-CoA + 17 H+ + 6 Malonyl-CoA + 12 Nicotinamide adenine dinucleotide phosphate - reduced → 6 CO2 + 7 Coenzyme A + 5 H2O + 12 Nicotinamide adenine dinucleotide phosphate + Tetradecanoate (n-C14:0) | cytosol | 2.3.1.41 | WP_026763975.1 and WP_026764144.1 | -

Subsystem: Lipids